AGORA2 Yersinia enterocolitica subsp palearctica 556 8265: Miscellaneous
Organism: Yersinia enterocolitica subsp palearctica 556 8265
19 reactions and 31 genes.

1. ADP:alpha-D-aldose-1-phosphate adenylyltransferase
   ADP + beta-L-Aldose 1-phosphate ⇌ ADP-aldose + phosphate  (cytosol)
   Genes: WP_020282626.1

2. Amide hydrolase
   Amide + H2O ⇌ R total + Ammonium  (cytosol)
   Genes: (WP_005181036.1 or YEPF_RS01220) or (YEPF_RS04185 or WP_005157173.1) or (YEPF_RS04315 or WP_005157118.1)

3. cyclic 2,3-diphosphoglycerate synthase
   2,3-bisphosphonato-D-glycerate(5-) + ATP + H+ ⇌ ADP + Cyclic 2,3-bisphospho-D-glycerate + phosphate  (cytosol)
   Genes: WP_005163296.1 or YEPF_RS04555

4. D-Glyceraldehyde 3-phosphate phosphatase
   L-arginine + Glyceraldehyde 3-phosphate ⇌ H+ + L-N2-(2-Carboxyethyl)arginine + phosphate  (cytosol)
   Genes: WP_005162439.1 or YEPF_RS02890

5. Carboxylic Acid Dissociation, EC 4.2.1.1
   CO2 + H2O ⇌ H+ + Bicarbonate  (cytosol)
   Genes: (YEPF_RS08230 or WP_005156784.1 or YEPF_RS08585 or WP_005165125.1) or WP_005159048.1
   MetaNetX MNXR2856

6. Peptidylproline Cis-Trans-Isomerase, EC 5.2.1.8
   Peptidylproline-(Omega=0) ⇌ Peptidylproline-(Omega=180)  (cytosol)
   Genes: WP_005163500.1 or WP_004391442.1
   Rhea 16240; KEGG R04273

7. S-Adenosyl-L-Methionine:tRNA Guanine N7-Methyltransferase;, EC 2.1.1.33
   tRNA-Containing-N7-Methylguanine + S-Adenosyl-L-homocysteine + H+ ⇌ tRNA-Guanine + S-Adenosyl-L-methionine  (cytosol)
   Genes: WP_005180219.1
   Rhea 42711; KEGG R00600

8. Aminoacyl-tRNA Aminoacylhydrolase, EC 3.1.1.29
   N-Substituted-Aminoacyl-tRNA + H2O → N-Substituted-Amino-Acid + tRNA  (cytosol)
   Genes: YEPF_RS01680
   Rhea 54451; KEGG R04238

9. 2-Oxo-acid carboxy-lyase
   2-Oxocarboxylate + H+ ⇌ Aldehyde + CO2  (cytosol)
   Genes: YEPF_RS12775

10. Aldehyde:oxygen oxidoreductase
   Aldehyde + H2O + O2 → R total + Hydrogen peroxide + H+  (cytosol)
   Genes: WP_005164659.1

11. primary_alcohol:NAD+ oxidoreductase
   Primary alcohol + NAD+ ⇌ Aldehyde + H+ + NADH  (cytosol)
   Genes: WP_005159767.1 or YEPF_RS11915

12. alcohol:NAD+ oxidoreductase
   2-Hydroxymethylnaphthalene + NAD+ ⇌ 2-Naphthaldehyde + H+ + NADH  (cytosol)
   Genes: YEPF_RS11915 or WP_005159767.1

13. alcohol:NAD+ oxidoreductase
   1-Hydroxymethylnaphthalene + NAD+ ⇌ 1-Naphthaldehyde + H+ + NADH  (cytosol)
   Genes: WP_005159767.1 or YEPF_RS11915

14. Orthophosphoric-monoester phosphohydrolase (alkaline optimum)
   H2O + Phosphate monoester ⇌ H+ + alcohol + phosphate  (cytosol)
   Genes: WP_005161096.1

15. NAD+:peptide-diphthamide N-(ADP-D-ribosyl)transferase
   NAD+ + Peptide diphthamide ⇌ H+ + Nicotinamide + Peptide N-(ADP-D-ribosyl)diphthamide  (cytosol)
   Genes: YEPF_RS07555 or WP_005159073.1

16. [Acetyl-CoA carboxylase] phosphate phosphohydrolase
   [Acetyl-CoA carboxylase] phosphate + H2O ⇌ [Acetyl-CoA carboxylase] + H+ + phosphate  (cytosol)
   Genes: WP_005157061.1

17. Peroxidase (Multiple Substrates), EC 1.11.1.21, 1.11.1.6, 1.11.1.7
   Hydrogen peroxide + methanol → formaldehyde + 2 H2O  (cytosol)
   Genes: (WP_020282999.1 or YEPF_RS13505) or WP_005160260.1
   Rhea 30694; KEGG R00602; MetaNetX MNXR103159

18. Secondary_alcohol:NAD+ oxidoreductase
   Secondary alcohol + NAD+ ⇌ H+ + Ketone + NADH  (cytosol)
   Genes: YEPF_RS11915 or WP_005159767.1

19. (S)-Methylmalonate Semialdehyde:Oxygen Oxidoreductase Valine, Leucine And Isoleucine Degradation, EC 1.2.3.1
   Methylmalonate + Hydrogen peroxide + H+ ⇌ 2-methyl-3-oxopropanoate + H2O + O2  (cytosol)
   Genes: WP_005164659.1

Genes: WP_020282626.1, WP_005164659.1, WP_005181036.1, YEPF_RS01220, YEPF_RS04185, WP_005157173.1, YEPF_RS04315, WP_005157118.1, WP_005163296.1, YEPF_RS04555, WP_005162439.1, YEPF_RS02890, YEPF_RS08230, WP_005156784.1, YEPF_RS08585, WP_005165125.1, WP_005159048.1, WP_005163500.1, WP_004391442.1, WP_005180219.1, YEPF_RS01680, YEPF_RS12775, YEPF_RS11915, WP_005159767.1, WP_005161096.1, YEPF_RS07555, WP_005159073.1, WP_005157061.1, WP_020282999.1, YEPF_RS13505, WP_005160260.1